AGORA2 Leuconostoc lactis KACC 91922: Nucleotide salvage pathway
Organism: Leuconostoc lactis KACC 91922
4 reactions and 4 genes.
Reactions are grouped by the subsystem they have in other AGORA2 strains.

- Adenine + 5-Phospho-alpha-D-ribose 1-diphosphate -> AMP + Diphosphate in the cytoplasm. Adenine Phosphoribosyltransferase (EC 2.4.2.7, 2.4.2.8), encoded by g.241841.CDS.844.
- Guanine + 5-Phospho-alpha-D-ribose 1-diphosphate -> GMP + Diphosphate in the cytoplasm. Guanine Phosphoribosyltransferase (EC 2.4.2.22, 2.4.2.7, 2.4.2.8), encoded by g.241841.CDS.821 or g.241841.CDS.139.
- Hypoxanthine + 5-Phospho-alpha-D-ribose 1-diphosphate -> IMP + Diphosphate in the cytoplasm. Hypoxanthine Phosphoribosyltransferase (Hypoxanthine) (EC 2.4.2.8), encoded by g.241841.CDS.139 or g.241841.CDS.821.
- 5-Phospho-alpha-D-ribose 1-diphosphate + uracil -> Diphosphate + UMP in the cytoplasm. uracil phosphoribosyltransferase (EC 2.4.2.9), encoded by g.241841.CDS.1367 and g.241841.CDS.1367.

Genes: g.241841.CDS.844, g.241841.CDS.821, g.241841.CDS.139, g.241841.CDS.1367